AGORA2 Clostridium botulinum NCTC 2916: Histidine metabolism
Organism: Clostridium botulinum NCTC 2916
15 reactions and 27 genes.

reaction | equation | compartment | EC | gene rule | PMID
ATPPRT: ATP phosphoribosyltransferase | ATP + 5-Phospho-alpha-D-ribose 1-diphosphate → Diphosphate + 1-(5-Phosphoribosyl)-ATP | cytosol | 2.4.2.17 | (CBN_RS13775 or WP_003358779.1) or ((WP_003358613.1 or CBN_RS13770) and unknown gene) | -
PRATPP: phosphoribosyl-ATP pyrophosphatase | H2O + 1-(5-Phosphoribosyl)-ATP → H+ + Diphosphate + 1-(5-Phosphoribosyl)-AMP | cytosol | 3.6.1.31 | (CBN_RS13815 or WP_003391015.1) and (WP_003385492.1 or CBN_RS13810) | -
PRAMPC: phosphoribosyl-AMP cyclohydrolase | H2O + 1-(5-Phosphoribosyl)-AMP → 1-(5-Phosphoribosyl)-5-[(5-phosphoribosylamino)methylideneamino]imidazole-4-carboxamide | cytosol | 3.5.4.19 | (WP_003385492.1 or CBN_RS13810) and (WP_003391015.1 or CBN_RS13815) | -
PRMICI: 1-(5-phosphoribosyl)-5-[(5-phosphoribosylamino)methylideneamino)imidazole-4-carboxamide isomerase | 1-(5-Phosphoribosyl)-5-[(5-phosphoribosylamino)methylideneamino]imidazole-4-carboxamide ⇌ 5-[(5-phospho-1-deoxyribulos-1-ylamino)methylideneamino]-1-(5-phosphoribosyl)imidazole-4-carboxamide | cytosol | 5.3.1.16 | CBN_RS13795 | -
IG3PS: Imidazole-glycerol-3-phosphate synthase | L-glutamine + 5-[(5-phospho-1-deoxyribulos-1-ylamino)methylideneamino]-1-(5-phosphoribosyl)imidazole-4-carboxamide → 5-Amino-1-(5-Phospho-D-ribosyl)imidazole-4-carboxamide + D-erythro-1-(Imidazol-4-yl)glycerol 3-phosphate + L-glutamate + H+ | cytosol | 2.4.2.- | CBN_RS13790 and (CBN_RS13805 or WP_003358682.1) | -
IGPDH: imidazoleglycerol-phosphate dehydratase | D-erythro-1-(Imidazol-4-yl)glycerol 3-phosphate → H2O + 3-(Imidazol-4-yl)-2-oxopropyl phosphate | cytosol | 4.2.1.19 | (WP_003358586.1 or CBN_RS13785) or CBN_RS03495 | -
HSTPTr: Histidinol-phosphate aminotransferase (EC 2.6.1.9) | 2-Oxoglutarate + L-Histidinol phosphate ⇌ L-glutamate + 3-(Imidazol-4-yl)-2-oxopropyl phosphate | cytosol | 2.6.1.9 | (WP_003358770.1 or CBN_RS13800) and unknown gene | -
FGLU: formimidoylglutamase | N-Formimidoyl-L-glutamate + H2O + H+ → Formamide + L-glutamate | cytosol | 3.5.3.8 | CBN_RS09355 | -
HISTP: histidinol-phosphatase | H2O + L-Histidinol phosphate → L-Histidinol + phosphate | cytosol | 3.1.3.15 | CBN_RS15290 or WP_003359451.1 or WP_004440541.1 | -
HISTD: histidinol dehydrogenase | H2O + L-Histidinol + 2 NAD+ → 3 H+ + L-histidine + 2 NADH | cytosol | 1.1.1.23 | WP_003358730.1 or CBN_RS13780 | -
HISTDOX: L-histidinol:NAD+ oxidoreductase | L-Histidinol + NAD+ ⇌ H+ + L-Histidinal + NADH | cytosol | - | (WP_003358730.1 or CBN_RS13780) or (CBN_RS13780 or WP_003358730.1) | -
HISTLOX: L-histidinal:NAD+ oxidoreductase | H2O + L-Histidinal + NAD+ → 2 H+ + L-histidine + NADH | cytosol | - | (WP_003358730.1 or CBN_RS13780) or (WP_003358730.1 or CBN_RS13780) | -
IMACTD: Imidazole Acetaldeyde Dehydrogenase | H2O + imidazole-4-acetaldehyde + NAD+ → 2 H+ + imidazol-4-ylacetate + NADH | cytosol | 1.2.1.3 | CBN_RS05420 or WP_003356298.1 | -
INHINDH: iad[c] amidohydrolase | H2O + Indole-3-acetamide → indole-3-acetate + Ammonium | cytosol | 3.5.1.4 | CBN_RS14585 | -
NFASPAH: N-Formyl-L-aspartate amidohydrolase | H2O + N-Formyl-L-aspartate ⇌ L-aspartate + Formate | cytosol | - | CBN_RS05580 | -